Cobra5gb1_test_2_1_04_06 (yanfenfu/model_5G): NAD de novo biosynthesis I (from aspartate)
Organism: an organism or community that the file does not name
3 reactions and 3 genes.

1. lasp oxidase, EC 1.4.3.16
   oxygen + L-aspartate → H+ + alpha-iminosuccinate + hydrogen peroxide  (cytoplasm)
   Genes: METBU_RS0112455

2. quinolinate synthase, EC 2.5.1.72
   dihydroxyacetone phosphate + alpha-iminosuccinate → 2 H2O + phosphate + quinolinate  (cytoplasm)
   Genes: METBU_RS0105540

3. nicotinate-nucleotide diphosphorylase (carboxylating), EC 2.4.2.19
   2 H+ + 5-phospho-alpha-D-ribose 1-diphosphate + quinolinate → CO2 + diphosphate + beta-nicotinate D-ribonucleotide  (cytoplasm)
   Genes: METBU_RS0118500